One subsystem of model_WT_Acetone_iML1515 (anicetdji/metabolic-modelling), a genome-scale metabolic model of Escherichia coli str. K-12 substr. MG1655: 23 reactions and 36 genes.
The model file names no subsystems; reactions are grouped by the subsystem or pathway that their identifiers have in BiGG, VMH, KEGG or MetaCyc, so a group may be only a fragment of its pathway.

- D-Glycerate 2-phosphate <=> H2O + Phosphoenolpyruvate in the cytosol. Enolase (EC 4.2.1.11), encoded by eno.
- ADP + H+ + Phosphoenolpyruvate => ATP + Pyruvate in the cytosol. Pyruvate kinase (EC 2.7.1.40), encoded by pykA or pykF.
- CoA + NAD+ + Pyruvate => Acetyl-CoA + CO2 + NADH in the cytosol. Pyruvate dehydrogenase (EC 1.2.1, 1.2.1.51, 1.2.4.1), encoded by aceF and lpd and aceE.
- ATP + H2O + Pyruvate => AMP + 2 H+ + Phosphoenolpyruvate + Phosphate in the cytosol. Phosphoenolpyruvate synthase (EC 2.7.9.2), encoded by ppsA.
- D-Glucose 1-phosphate + H2O => D-Glucose + Phosphate in the periplasm. Glucose-1-phosphatase (EC 3.1.3.10), encoded by agp or phoA.
- D-Glycerate 2-phosphate <=> 3-Phospho-D-glycerate in the cytosol. Phosphoglycerate mutase (EC 5.4.2.1, 5.4.2.11, 5.4.2.12), encoded by gpmA or gpmM.
- 3-Phospho-D-glycerate + ATP <=> 3-Phospho-D-glyceroyl phosphate + ADP in the cytosol. Phosphoglycerate kinase (EC 2.7.2.3), encoded by pgk.
- Glyceraldehyde 3-phosphate + NAD+ + Phosphate <=> 3-Phospho-D-glyceroyl phosphate + H+ + NADH in the cytosol. Glyceraldehyde-3-phosphate dehydrogenase (EC 1.2.1.12, 1.2.1.59), encoded by gapA.
- D-Fructose 6-phosphate <=> Dihydroxyacetone + Glyceraldehyde 3-phosphate in the cytosol. Fructose 6-phosphate aldolase (EC 4.1.2), encoded by fsaA or fsaB.
- D-Fructose 1,6-bisphosphate <=> Dihydroxyacetone phosphate + Glyceraldehyde 3-phosphate in the cytosol. Fructose-bisphosphate aldolase (EC 4.1.2.13), encoded by fbaA or fbaB.
- Dihydroxyacetone phosphate <=> Glyceraldehyde 3-phosphate in the cytosol. Triose-phosphate isomerase (EC 5.3.1.1), encoded by tpiA.
- D-Fructose 1,6-bisphosphate + H2O => D-Fructose 6-phosphate + Phosphate in the cytosol. Fructose-bisphosphatase (EC 3.1.3.11), encoded by fbp or glpX or yggF or yidA.
- ATP + D-Fructose 6-phosphate => ADP + D-Fructose 1,6-bisphosphate + H+ in the cytosol. Phosphofructokinase (EC 2.7.1.11), encoded by pfkA or pfkB.
- D-Glucose 6-phosphate <=> D-Fructose 6-phosphate in the cytosol. Glucose-6-phosphate isomerase (EC 5.3.1.9), encoded by pgi.
- D-Glucose 1-phosphate + H2O => D-Glucose + Phosphate in the cytosol. Glucose-1-phosphatase (EC 3.1.3.10), encoded by hxpA or yihX or yidA.
- ATP + D-Glucose => ADP + D-Glucose 6-phosphate + H+ in the cytosol. Hexokinase (D-glucose:ATP) (EC 2.7.1.1, 2.7.1.2), encoded by glk.
- D-Glucose 6-phosphate + H2O => D-Glucose + Phosphate in the cytosol. Glucose-6-phosphate phosphatase (EC 3.1.3.58, 3.1.3.9), encoded by ybiV or yigL or hxpA.
- Glycogen => Branching glycogen in the cytosol. 1,4-alpha-glucan branching enzyme (glycogen -> bglycogen) (EC 2.4.1.18), encoded by glgB.
- Branching glycogen + Phosphate => D-Glucose 1-phosphate in the cytosol. Glycogen phosphorylase (EC 2.4.1.1), encoded by malP or glgP.
- ATP + D-Glucose 1-phosphate + H+ => ADPglucose + Diphosphate in the cytosol. Glucose-1-phosphate adenylyltransferase (EC 2.7.7.27), encoded by glgC.
- ADPglucose => ADP + Glycogen + H+ in the cytosol. Glycogen synthase (ADPGlc) (EC 2.4.1.21), encoded by glgA.
- Glycogen + Phosphate => D-Glucose 1-phosphate in the cytosol. Glycogen phosphorylase, encoded by glgP or malP.
- Branching glycogen => Glycogen in the cytosol. Glycogen debranching enzyme (bglycogen -> glycogen) (EC 2.4.1.18), encoded by glgX.

Subsystem: Glycolysis / Gluconeogenesis